Glycerophospholipid metabolism in an organism or community that the file does not name
Subsystem of GCF_000016525.1-checkpoint (canc1993/cheshire-gapfilling), a genome-scale metabolic model of an organism or community that the file does not name. It holds 24 reactions.
The model file names no subsystems; reactions are grouped by the subsystem or pathway that their identifiers have in BiGG, VMH, KEGG or MetaCyc, so a group may be only a fragment of its pathway.

reaction | equation | compartment | EC | gene rule | PMID
2AGPEAT120: 2-acyl-glycerophospho-ethanolamine acyltransferase (n-C12:0) | 2-Acyl-sn-glycero-3-phosphoethanolamine (n-C12:0) + ATP + Dodecanoate (n-C12:0) → AMP + Phosphatidylethanolamine (didodecanoyl, n-C12:0) + Diphosphate | cytosol | - | - | -
2AGPEAT140: 2-acyl-glycerophospho-ethanolamine acyltransferase (n-C14:0) | 2-Acyl-sn-glycero-3-phosphoethanolamine (n-C14:0) + ATP + Tetradecanoate (n-C14:0) → AMP + Phosphatidylethanolamine (ditetradecanoyl, n-C14:0) + Diphosphate | cytosol | - | - | -
2AGPEAT141: 2-acyl-glycerophospho-ethanolamine acyltransferase (n-C14:1) | 2-Acyl-sn-glycero-3-phosphoethanolamine (n-C14:1) + ATP + Tetradecenoate (n-C14:1) → AMP + Phosphatidylethanolamine (ditetradec-7-enoyl, n-C14:1) + Diphosphate | cytosol | - | - | -
2AGPEAT160: 2-acyl-glycerophospho-ethanolamine acyltransferase (n-C16:0) | 2-Acyl-sn-glycero-3-phosphoethanolamine (n-C16:0) + ATP + Hexadecanoate (n-C16:0) → AMP + Phosphatidylethanolamine (dihexadecanoyl, n-C16:0) + Diphosphate | cytosol | 2.3.1.40 | - | -
2AGPEAT180: 2-acyl-glycerophospho-ethanolamine acyltransferase (n-C18:0) | 2-Acyl-sn-glycero-3-phosphoethanolamine (n-C18:0) + ATP + Octadecanoate (n-C18:0) → AMP + Phosphatidylethanolamine (dioctadecanoyl, n-C18:0) + Diphosphate | cytosol | 2.3.1.40 | - | -
2AGPEAT181: 2-acyl-glycerophospho-ethanolamine acyltransferase (n-C18:1) | 2-Acyl-sn-glycero-3-phosphoethanolamine (n-C18:1) + ATP + Octadecenoate (n-C18:1) → AMP + Phosphatidylethanolamine (dioctadec-11-enoyl, n-C18:1) + Diphosphate | cytosol | - | - | -
2AGPGAT120: 2-acyl-glycerophospho-glycerol acyltransferase (n-C12:0) | 2-Acyl-sn-glycero-3-phosphoglycerol (n-C12:0) + ATP + Dodecanoate (n-C12:0) → AMP + Phosphatidylglycerol (didodecanoyl, n-C12:0) + Diphosphate | cytosol | - | - | -
2AGPGAT140: 2-acyl-glycerophospho-glycerol acyltransferase (n-C14:0) | 2-Acyl-sn-glycero-3-phosphoglycerol (n-C14:0) + ATP + Tetradecanoate (n-C14:0) → AMP + Phosphatidylglycerol (ditetradecanoyl, n-C14:0) + Diphosphate | cytosol | - | - | -
2AGPGAT141: 2-acyl-glycerophospho-glycerol acyltransferase (n-C14:1) | 2-Acyl-sn-glycero-3-phosphoglycerol (n-C14:1) + ATP + Tetradecenoate (n-C14:1) → AMP + Phosphatidylglycerol (ditetradec-7-enoyl, n-C14:1) + Diphosphate | cytosol | - | - | -
2AGPGAT160: 2-acyl-glycerophospho-glycerol acyltransferase (n-C16:0) | 2-Acyl-sn-glycero-3-phosphoglycerol (n-C16:0) + ATP + Hexadecanoate (n-C16:0) → AMP + Phosphatidylglycerol (dihexadecanoyl, n-C16:0) + Diphosphate | cytosol | - | - | -
2AGPGAT161: 2-acyl-glycerophospho-glycerol acyltransferase (n-C16:1) | 2-Acyl-sn-glycero-3-phosphoglycerol (n-C16:1) + ATP + Hexadecenoate (n-C16:1) → AMP + Phosphatidylglycerol (dihexadec-9-enoyl, n-C16:1) + Diphosphate | cytosol | - | - | -
ALR4x: Aldose reductase (acetol) | Acetol + H+ + NADH → (R)-Propane-1,2-diol + NAD+ | cytosol | - | - | -
G3PD4: Glycerol 3 phosphate dehydrogenase  menaquinone 7 | Glycerol 3-phosphate + Menaquinone 7 → Dihydroxyacetone phosphate + Menaquinol 7 | cytosol | - | - | -
PLIPA1E120pp: Phospholipase A1 (phosphatidylethanolamine, n-C12:0) (periplasm) | H2O + Phosphatidylethanolamine (didodecanoyl, n-C12:0) → 2-Acyl-sn-glycero-3-phosphoethanolamine (n-C12:0) + Dodecanoate (n-C12:0) + H+ | periplasm | - | - | -
PLIPA1E140pp: Phospholipase A1 (phosphatidylethanolamine, n-C14:0) (periplasm) | H2O + Phosphatidylethanolamine (ditetradecanoyl, n-C14:0) → 2-Acyl-sn-glycero-3-phosphoethanolamine (n-C14:0) + H+ + Tetradecanoate (n-C14:0) | periplasm | - | - | -
PLIPA1E141pp: Phospholipase A1 (phosphatidylethanolamine, n-C14:1) (periplasm) | H2O + Phosphatidylethanolamine (ditetradec-7-enoyl, n-C14:1) → 2-Acyl-sn-glycero-3-phosphoethanolamine (n-C14:1) + H+ + Tetradecenoate (n-C14:1) | periplasm | - | - | -
PLIPA1E160pp: Phospholipase A1 (phosphatidylethanolamine, n-C16:0) (periplasm) | H2O + Phosphatidylethanolamine (dihexadecanoyl, n-C16:0) → 2-Acyl-sn-glycero-3-phosphoethanolamine (n-C16:0) + H+ + Hexadecanoate (n-C16:0) | periplasm | 3.1.1.32 | - | -
PLIPA1E180pp: Phospholipase A1 (phosphatidylethanolamine, n-C18:0) (periplasm) | H2O + Phosphatidylethanolamine (dioctadecanoyl, n-C18:0) → 2-Acyl-sn-glycero-3-phosphoethanolamine (n-C18:0) + H+ + Octadecanoate (n-C18:0) | periplasm | 3.1.1.32 | - | -
PLIPA1E181pp: Phospholipase A1 (phosphatidylethanolamine, n-C18:1) (periplasm) | H2O + Phosphatidylethanolamine (dioctadec-11-enoyl, n-C18:1) → 2-Acyl-sn-glycero-3-phosphoethanolamine (n-C18:1) + H+ + Octadecenoate (n-C18:1) | periplasm | - | - | -
PLIPA1G120pp: Phospholipase A1 (phosphatidylglycerol, n-C12:0) (periplasm) | H2O + Phosphatidylglycerol (didodecanoyl, n-C12:0) → 2-Acyl-sn-glycero-3-phosphoglycerol (n-C12:0) + Dodecanoate (n-C12:0) + H+ | periplasm | - | - | -
PLIPA1G140pp: Phospholipase A1 (phosphatidylglycerol, n-C14:0) (periplasm) | H2O + Phosphatidylglycerol (ditetradecanoyl, n-C14:0) → 2-Acyl-sn-glycero-3-phosphoglycerol (n-C14:0) + H+ + Tetradecanoate (n-C14:0) | periplasm | - | - | -
PLIPA1G141pp: Phospholipase A1 (phosphatidylglycerol, n-C14:1) (periplasm) | H2O + Phosphatidylglycerol (ditetradec-7-enoyl, n-C14:1) → 2-Acyl-sn-glycero-3-phosphoglycerol (n-C14:1) + H+ + Tetradecenoate (n-C14:1) | periplasm | - | - | -
PLIPA1G160pp: Phospholipase A1 (phosphatidylglycerol, n-C16:0) (periplasm) | H2O + Phosphatidylglycerol (dihexadecanoyl, n-C16:0) → 2-Acyl-sn-glycero-3-phosphoglycerol (n-C16:0) + H+ + Hexadecanoate (n-C16:0) | periplasm | - | - | -
PLIPA1G161pp: Phospholipase A1 (phosphatidylglycerol, n-C16:1) (periplasm) | H2O + Phosphatidylglycerol (dihexadec-9-enoyl, n-C16:1) → 2-Acyl-sn-glycero-3-phosphoglycerol (n-C16:1) + H+ + Hexadecenoate (n-C16:1) | periplasm | - | - | -